One subsystem of Path2Models BMID000000142536, a genome-scale metabolic model of Corynebacterium pseudotuberculosis (strain C231): 3 reactions and 2 genes.
The model assigns no subsystems; reactions are grouped by the KEGG pathway of their KEGG reaction, so a group may be only a fragment of its pathway. Arrows are two-way because the pipeline did not curate directions.

- 3-methyl-2-oxobutanoate + L-glutamate <-> L-valine zwitterion + 2-oxoglutarate in the intracellular. L-Valine:2-oxoglutarate aminotransferase (EC 2.6.1.42, 2.6.1.6), encoded by CpC231_1431 or CpC231_1918. KEGG R01214.
- 2-oxoglutarate + L-isoleucine zwitterion <-> (S)-3-methyl-2-oxovalerate + L-glutamate in the intracellular. L-Isoleucine:2-oxoglutarate aminotransferase (EC 2.6.1.42, 2.6.1.67), encoded by CpC231_1431. KEGG R02199.
- 4-methyl-2-oxopentanoate + L-glutamate <-> L-leucine zwitterion + 2-oxoglutarate in the intracellular. L-Leucine:2-oxoglutarate aminotransferase (EC 2.6.1.42, 2.6.1.6, 2.6.1.67), encoded by CpC231_1431. KEGG R01090.

Subsystem: Glucosinolate biosynthesis